iTO977 (Fxe/biomodels): Folate metabolism
Organism: Saccharomyces cerevisiae S288C
16 reactions and 9 genes.

1. GTP cyclohydrolase 1, EC 3.5.4.16
   GTP_C10H16N5O14P3 => 7,8-dihydroneopterin 3'-triphosphate_C9H16N5O13P3 + formate_CH2O2  (cytoplasm)
   Genes: FOL2 [YGR267C]

2. Dihydroneopterin triphosphate pyrophosphorylase, EC 3.6.1.-
   7,8-dihydroneopterin 3'-triphosphate_C9H16N5O13P3 => diphosphate_H4O7P2 + 7,8-dihydroneopterin 3'-phosphate_C9H14N5O7P  (cytoplasm)

3. ATPase GET3, EC 3.6.3.16
   7,8-dihydroneopterin 3'-phosphate_C9H14N5O7P => phosphate_H3O4P + 7,8-dihydroneopterin_C9H13N5O4  (cytoplasm)
   Genes: GET3 [YDL100C]

4. Dihydroneopterin aldolase, EC 4.1.2.25
   7,8-dihydroneopterin_C9H13N5O4 => 2-amino-6-(hydroxymethyl)-7,8-dihydropteridin-4-ol_C7H9N5O2 + glycolaldehyde_C2H4O2  (cytoplasm)
   Genes: FOL1 [YNL256W]

5. Dihydropteroate synthase, EC 2.5.1.15
   4-aminobenzoate_C7H7NO2 + 2-amino-6-(hydroxymethyl)-7,8-dihydropteridin-4-ol_C7H9N5O2 => dihydropteroate_C14H14N6O3  (cytoplasm)
   Genes: FOL1 [YNL256W]

6. Dihydrofolate synthase, EC 6.3.2.12
   L-glutamate_C5H9NO4 + dihydropteroate_C14H14N6O3 + ATP_C10H16N5O13P3 => phosphate_H3O4P + dihydrofolate_C19H21N7O6 + ADP_C10H15N5O10P2  (cytoplasm)

7. Folylpolyglutamate synthase, EC 6.3.2.17
   L-glutamate_C5H9NO4 + tetrahydrofolate_C19H23N7O6 + ATP_C10H16N5O13P3 <=> tetrahydrofolyl-(Glu)n_C24H30N8O9 + phosphate_H3O4P + ADP_C10H15N5O10P2  (cytoplasm)
   Genes: (RMA1 [YKL132C] or FOL3 [YMR113W]) or MET7 [YOR241W]

8. Dihydrofolate reductase, EC 1.5.1.3
   dihydrofolate_C19H21N7O6 + NADPH_C21H30N7O17P3 => NADP(+)_C21H28N7O17P3 + tetrahydrofolate_C19H23N7O6  (cytoplasm)
   Genes: DFR1 [YOR236W]

9. 2-amino-4-hydroxy-6-hydroxymethyldihydropteridine pyrophosphokinase, EC 2.7.6.3
   2-amino-6-(hydroxymethyl)-7,8-dihydropteridin-4-ol_C7H9N5O2 + ATP_C10H16N5O13P3 => (2-amino-4-hydroxy-7,8-dihydropteridin-6-yl)methyl trihydrogen diphosphate_C7H11N5O8P2 + AMP_C10H14N5O7P  (cytoplasm)
   Genes: FOL1 [YNL256W]

10. Dihydropteroate synthase, EC 2.5.1.15
   4-aminobenzoate_C7H7NO2 + (2-amino-4-hydroxy-7,8-dihydropteridin-6-yl)methyl trihydrogen diphosphate_C7H11N5O8P2 => diphosphate_H4O7P2 + dihydropteroate_C14H14N6O3  (cytoplasm)
   Genes: FOL1 [YNL256W]

11. Alkaline phosphatase, EC 3.1.3.1
   7,8-dihydroneopterin 3'-triphosphate_C9H16N5O13P3 => 3 phosphate_H3O4P + 7,8-dihydroneopterin_C9H13N5O4  (cytoplasm)
   Genes: PHO8 [YDR481C]

12. 5-formyltetrahydrofolate cyclo-ligase, EC 6.3.3.2
   10-formyltetrahydrofolate_C20H23N7O7 + ATP_C10H16N5O13P3 => phosphate_H3O4P + ADP_C10H15N5O10P2 + 5-methyltetrahydrofolate_C20H25N7O6  (mitochondrion)

13. 5-formyltetrahydrofolate cyclo-ligase, EC 6.3.3.2
   10-formyltetrahydrofolate_C20H23N7O7 + ATP_C10H16N5O13P3 => 5-methyltetrahydrofolate_C20H25N7O6 + phosphate_H3O4P + ADP_C10H15N5O10P2  (cytoplasm)

14. Aminodeoxychorismate synthase, EC 2.6.1.85
   chorismate_C10H10O6 + L-glutamine_C5H10N2O3 => L-glutamate_C5H9NO4 + 4-amino-4-deoxychorismate_C10H11NO5  (cytoplasm)
   Genes: ABZ1 [YNR033W]

15. Aminodeoxychorismate lyase, EC 4.-.-.-
   4-amino-4-deoxychorismate_C10H11NO5 => pyruvate_C3H4O3 + 4-aminobenzoate_C7H7NO2  (cytoplasm)

16. Dihydrofolate reductase, EC 1.5.1.3
   NADPH_C21H30N7O17P3 + dihydrofolate_C19H21N7O6 => NADP(+)_C21H28N7O17P3 + tetrahydrofolate_C19H23N7O6  (mitochondrion)
   Genes: DFR1 [YOR236W]

Genes: FOL2, RMA1, FOL3, MET7, ABZ1, GET3, DFR1, FOL1, PHO8